NAD metabolism in Clostridium methoxybenzovorans SR3
Subsystem of AGORA 1.03 Clostridium methoxybenzovorans SR3, a genome-scale metabolic model of Clostridium methoxybenzovorans SR3. It holds 14 reactions and 12 genes.

1. NAD Kinase (NADK), EC 2.7.1.23
   ATP + NAD+ → ADP + H+ + NADP+  (cytosol)
   Genes: g.209093.CDS.131

2. NAD kinase (dTTP) (NADK2), EC 2.7.1.23
   dTTP + NAD+ → dTDP + H+ + NADP+  (cytosol)
   Genes: g.209093.CDS.131

3. nicotinamide-nucleotide adenylyltransferase (NMNAT), EC 2.7.7.1, 2.7.7.18
   ATP + H+ + NMN → NAD+ + Diphosphate  (cytosol)
   Genes: g.209093.CDS.3227

4. NMN phosphatase (NMNPH)
   ADP + H+ + NMN → ATP + N-Ribosylnicotinamide  (cytosol)
   Genes: g.209093.CDS.240

5. Purine-Nucleoside Phosphorylase (PNP), EC 2.4.2, 2.4.2.1
   phosphate + N-Ribosylnicotinamide ⇌ H+ + Nicotinamide + alpha-D-Ribose 1-phosphate  (cytosol)
   Genes: (g.209093.CDS.1668 or g.209093.CDS.2988) or g.209093.CDS.4986

6. nicotinamidase (NNAM), EC 3.5.1.19
   H2O + Nicotinamide → Nicotinate + Ammonium  (cytosol)
   Genes: g.209093.CDS.5162

7. NAPRTase (NAPRT), EC 2.4.2.11
   H+ + Nicotinate + 5-Phospho-alpha-D-ribose 1-diphosphate → Nicotinate D-ribonucleotide + Diphosphate  (cytosol)
   Genes: g.209093.CDS.529

8. Nicotinate-Nucleotide Adenylyltransferase (NNATr), EC 2.7.7.1, 2.7.7.18
   ATP + H+ + Nicotinate D-ribonucleotide → Deamino-NAD+ + Diphosphate  (cytosol)
   Genes: g.209093.CDS.3227 or g.209093.CDS.3227

9. NAD synthase (nh3) (NADS1), EC 6.3.1.5, 6.3.5.1
   ATP + Deamino-NAD+ + Ammonium → AMP + H+ + NAD+ + Diphosphate  (cytosol)
   Genes: g.209093.CDS.2438

10. NAD Synthase (Glutamine-Hydrolysing) (NADS2), EC 6.3.5.1
   ATP + Deamino-NAD+ + L-glutamine + H2O → AMP + L-glutamate(1-) + H+ + NAD+ + Diphosphate  (cytosol)
   Genes: g.209093.CDS.2438

11. Nicotinate-nucleotide dimethylbenzimidazole phosphoribosyltransferase (NNDMBRT), EC 2.4.2.21
   5,6-Dimethylbenzimidazole + Nicotinate D-ribonucleotide → N1-(5-Phospho-alpha-D-ribosyl)-5,6-dimethylbenzimidazole + H+ + Nicotinate  (cytosol)
   Genes: g.209093.CDS.2320

12. nucleotide phosphatase (NP1_r), EC 2.4.2.1
   H+ + Nicotinate + alpha-D-Ribose 1-phosphate ⇌ Nicotinate D-ribonucleoside + phosphate  (cytosol)
   Genes: g.209093.CDS.2988 or g.209093.CDS.1668

13. Nicotinate D-Ribonucleotide Phosphohydrolase (NT5C), EC 3.1.3.-, 3.1.3.5
   H2O + Nicotinate D-ribonucleotide → Nicotinate D-ribonucleoside + phosphate  (cytosol)
   Genes: g.209093.CDS.1031

14. Nicotinate-Nucleotide Diphosphorylase (Carboxylating) (NNDPR), EC 2.4.2.19
   2 H+ + 5-Phospho-alpha-D-ribose 1-diphosphate + quinolinate(2-) → CO2 + Nicotinate D-ribonucleotide + Diphosphate  (cytosol)
   Genes: g.209093.CDS.5529

Genes: g.209093.CDS.131, g.209093.CDS.2438, g.209093.CDS.529, g.209093.CDS.3227, g.209093.CDS.240, g.209093.CDS.5162, g.209093.CDS.2320, g.209093.CDS.5529, g.209093.CDS.2988, g.209093.CDS.1668, g.209093.CDS.1031, g.209093.CDS.4986